Nucleotide interconversion in Blautia nov ERR2221260
Subsystem of AGORA2 Blautia nov ERR2221260, a genome-scale metabolic model of Blautia nov ERR2221260, version 2.01. It holds 40 reactions and 34 genes.

1. Adenylate Kinase, EC 2.7.4.3
   AMP + ATP <-> 2 ADP  (cytosol)
   Genes: ERR2221260.contigs.RAST.CDS.1798
   Rhea 12976; KEGG R00127; MetaNetX MNXR95450

2. ADPribose Diphosphatase, EC 3.6.1.13
   ADPribose + Water -> AMP + 2 proton + alpha-D-Ribose 5-phosphate  (cytosol)
   Genes: ERR2221260.contigs.RAST.CDS.1953
   MetaNetX MNXR95480

3. Adenylosuccinate Synthase, EC 6.3.4.4
   L-aspartate + GTP + IMP -> N6-(1,2-Dicarboxyethyl)-AMP + GDP + 2 proton + hydrogenphosphate  (cytosol)
   Genes: ERR2221260.contigs.RAST.CDS.1127
   Rhea 15756; KEGG R01135; MetaNetX MNXR95495

4. 3, 5-Bisphosphate Nucleotidase, EC 3.1.3.7, 3.1.3.97
   Water + adenosine 3,5-bismonophosphate(4-) -> AMP + hydrogenphosphate  (cytosol)
   Rhea 10043; KEGG R00188; MetaNetX MNXR96321

5. ATPcytidine 5-Phosphotransferase, EC 2.7.1.213, 2.7.1.48
   ATP + Cytidine -> ADP + CMP + proton  (cytosol)
   Genes: ERR2221260.contigs.RAST.CDS.2443
   Rhea 24677; KEGG R00513; MetaNetX MNXR97041

6. cytidine kinase (GTP), EC 2.7.1.213, 2.7.1.48
   Cytidine + GTP -> CMP + GDP + proton  (cytosol)
   Genes: ERR2221260.contigs.RAST.CDS.2443
   Rhea 28165; KEGG R00517; MetaNetX MNXR97042

7. ITPcytidine 5-phosphotransferase, EC 2.7.4.14
   Cytidine + ITP(3-) -> CMP + proton + IDP(3-)  (cytosol)
   Genes: ERR2221260.contigs.RAST.CDS.3233 or ERR2221260.contigs.RAST.CDS.1067 or ERR2221260.contigs.RAST.CDS.2163 or ERR2221260.contigs.RAST.CDS.3305 or ERR2221260.contigs.RAST.CDS.2505 or ERR2221260.contigs.RAST.CDS.2409 or ERR2221260.contigs.RAST.CDS.2187
   MetaNetX MNXR73711

8. Cytidylate Kinase (CMP), EC 2.7.4.14, 2.7.4.25
   ATP + CMP <-> ADP + CDP  (cytosol)
   Genes: ERR2221260.contigs.RAST.CDS.3233 or ERR2221260.contigs.RAST.CDS.1067 or ERR2221260.contigs.RAST.CDS.2163 or ERR2221260.contigs.RAST.CDS.3305 or ERR2221260.contigs.RAST.CDS.2505 or ERR2221260.contigs.RAST.CDS.2187 or ERR2221260.contigs.RAST.CDS.2409
   Rhea 11603; KEGG R00512; MetaNetX MNXR97047

9. Cytidylate Kinase (dCMP), EC 2.7.4.13, 2.7.4.14, 2.7.4.25
   ATP + dCMP <-> ADP + dCDP  (cytosol)
   Genes: ERR2221260.contigs.RAST.CDS.2187 or ERR2221260.contigs.RAST.CDS.2409 or ERR2221260.contigs.RAST.CDS.3305 or ERR2221260.contigs.RAST.CDS.2505 or ERR2221260.contigs.RAST.CDS.2163 or ERR2221260.contigs.RAST.CDS.3233 or ERR2221260.contigs.RAST.CDS.1067
   Rhea 25097; KEGG R01665; MetaNetX MNXR97053

10. Deoxyguanylate Kinase (dGMP:ATP), EC 2.7.4.12, 2.7.4.13, 2.7.4.8
   ATP + dGMP <-> ADP + dGDP  (cytosol)
   Genes: ERR2221260.contigs.RAST.CDS.3203 or ERR2221260.contigs.RAST.CDS.633
   Rhea 12700; KEGG R02090; MetaNetX MNXR97320

11. Deoxyuridine Phosphorylase, EC 2.4.2.1, 2.4.2.2, 2.4.2.3, 2.4.2.4
   Deoxyuridine + hydrogenphosphate <-> 2-Deoxy-D-ribose 1-phosphate + uracil  (cytosol)
   Genes: ERR2221260.contigs.RAST.CDS.2708
   Rhea 22827; KEGG R02484; MetaNetX MNXR97818

12. IMP Dehydrogenase, EC 1.1.1.205
   Water + IMP + Nicotinamide adenine dinucleotide -> proton + Nicotinamide adenine dinucleotide - reduced + Xanthosine 5-phosphate  (cytosol)
   Genes: ERR2221260.contigs.RAST.CDS.2267 or ERR2221260.contigs.RAST.CDS.2732
   Rhea 11711; KEGG R01130; MetaNetX MNXR100830

13. GMP Synthase, EC 6.3.5.2
   ATP + L-glutamine + Water + Xanthosine 5-phosphate -> AMP + L-glutamate + GMP + 2 proton + Diphosphate  (cytosol)
   Genes: ERR2221260.contigs.RAST.CDS.2595
   Rhea 11683; KEGG R01231; MetaNetX MNXR100384

14. Guanylate Kinase (GMP:ATP), EC 2.7.4.8
   ATP + GMP <-> ADP + GDP  (cytosol)
   Genes: ERR2221260.contigs.RAST.CDS.3203 or ERR2221260.contigs.RAST.CDS.633
   Rhea 20783; KEGG R00332; MetaNetX MNXR100144

15. guanylate kinase (GMPdATP), EC 2.7.4.8
   dATP + GMP <-> dADP + GDP  (cytosol)
   Genes: ERR2221260.contigs.RAST.CDS.633 or ERR2221260.contigs.RAST.CDS.3203
   MetaNetX MNXR69139

16. ATP:AMP Phosphotransferase Ec:2.7.4.11
   ATP + dAMP(2-) <-> ADP + dADP  (cytosol)
   Genes: ERR2221260.contigs.RAST.CDS.1798
   MetaNetX MNXR68634

17. 5-Nucleotidase (GMP), EC 3.1.3.5
   GMP + Water -> Guanosine + hydrogenphosphate  (cytosol)
   Genes: ERR2221260.contigs.RAST.CDS.2814 or ERR2221260.contigs.RAST.CDS.2581 or ERR2221260.contigs.RAST.CDS.2813
   Rhea 27717; KEGG R01227; MetaNetX MNXR100381

18. 5-Nucleotidase (XMP), EC 3.1.3.5
   Water + Xanthosine 5-phosphate -> hydrogenphosphate + xanthosine  (cytosol)
   Genes: ERR2221260.contigs.RAST.CDS.2813 or ERR2221260.contigs.RAST.CDS.2581 or ERR2221260.contigs.RAST.CDS.2814
   Rhea 28533; KEGG R02719; MetaNetX MNXR102029

19. Purine-Nucleoside Phosphorylase (Xanthosine), EC 2.4.2.-, 2.4.2.1
   hydrogenphosphate + xanthosine <-> alpha-D-Ribose 1-phosphate + Xanthine  (cytosol)
   Genes: ERR2221260.contigs.RAST.CDS.2708
   Rhea 27641; KEGG R02297; MetaNetX MNXR103349

20. Purine-Nucleoside Phosphorylase (Adenosine), EC 2.4.2.1
   Adenosine + hydrogenphosphate <-> Adenine + alpha-D-Ribose 1-phosphate  (cytosol)
   Genes: ERR2221260.contigs.RAST.CDS.2708
   Rhea 27645; KEGG R01561; MetaNetX MNXR103343

21. adenine deaminase, EC 3.5.4.2
   Adenine + Water + proton -> Hypoxanthine + Ammonium  (cytosol)
   Genes: ERR2221260.contigs.RAST.CDS.1587
   Rhea 23691; KEGG R01244; MetaNetX MNXR95443

22. hypoxanthine dehydrogenase, EC 1.17.1.4
   Water + Hypoxanthine + Nicotinamide adenine dinucleotide -> proton + Nicotinamide adenine dinucleotide - reduced + Xanthine  (cytosol)
   Genes: (ERR2221260.contigs.RAST.CDS.2801 or ERR2221260.contigs.RAST.CDS.2530 or ERR2221260.contigs.RAST.CDS.2532) or (ERR2221260.contigs.RAST.CDS.2562 or ERR2221260.contigs.RAST.CDS.2529) or ERR2221260.contigs.RAST.CDS.2528
   Rhea 24673; KEGG R01768; MetaNetX MNXR100747

23. Nucleoside-Diphosphate Kinase (ATP:GDP), EC 2.7.4.6
   ATP + GDP <-> ADP + GTP  (cytosol)
   Rhea 27689; KEGG R00330; MetaNetX MNXR96119

24. Nucleoside-Diphosphate Kinase (ATP:UDP), EC 2.7.4.6
   ATP + UDP <-> ADP + UTP  (cytosol)
   Rhea 25101; KEGG R00156; MetaNetX MNXR101935

25. CTP Synthase (NH3), EC 6.3.4.2
   ATP + Ammonium + UTP -> ADP + CTP + 2 proton + hydrogenphosphate  (cytosol)
   Genes: ERR2221260.contigs.RAST.CDS.160
   Rhea 16600; KEGG R00571; MetaNetX MNXR96944

26. ribonucleoside-triphosphate reductase (CTP), EC 1.17.4.2
   CTP + Reduced thioredoxin -> dCTP + Water + Oxidized thioredoxin  (cytosol)
   Genes: ERR2221260.contigs.RAST.CDS.2264 or ERR2221260.contigs.RAST.CDS.1446
   KEGG R02022; MetaNetX MNXR104076

27. UTPcytidine 5-phosphotransferase, EC 2.7.1.48
   Cytidine + UTP -> CMP + proton + UDP  (cytosol)
   Genes: ERR2221260.contigs.RAST.CDS.2443
   MetaNetX MNXR73672

28. ribonucleoside-triphosphate reductase (UTP), EC 1.17.4.2
   Reduced thioredoxin + UTP -> dUTP + Water + Oxidized thioredoxin  (cytosol)
   Genes: ERR2221260.contigs.RAST.CDS.2264 or ERR2221260.contigs.RAST.CDS.1446
   KEGG R02023; MetaNetX MNXR104079

29. 5-Nucleotidase (dAMP), EC 3.1.3.5, 3.1.3.89
   dAMP(2-) + Water -> 2-deoxyadenosine + hydrogenphosphate  (cytosol)
   Genes: ERR2221260.contigs.RAST.CDS.2581 or ERR2221260.contigs.RAST.CDS.2814 or ERR2221260.contigs.RAST.CDS.2813
   Rhea 29374; KEGG R02088; MetaNetX MNXR102036

30. 5-Nucleotidase (AMP), EC 3.1.3.5
   AMP + Water -> Adenosine + hydrogenphosphate  (cytosol)
   Genes: ERR2221260.contigs.RAST.CDS.2814 or ERR2221260.contigs.RAST.CDS.2581 or ERR2221260.contigs.RAST.CDS.2813
   Rhea 29378; KEGG R00183; MetaNetX MNXR102037

31. 5-Nucleotidase (dGMP), EC 3.1.3.5, 3.1.3.89
   dGMP + Water -> Deoxyguanosine + hydrogenphosphate  (cytosol)
   Genes: ERR2221260.contigs.RAST.CDS.2814 or ERR2221260.contigs.RAST.CDS.2581 or ERR2221260.contigs.RAST.CDS.2813
   Rhea 29382; KEGG R01968; MetaNetX MNXR102038

32. ribonucleoside-triphosphate reductase (ATP), EC 1.17.4.2
   ATP + Reduced thioredoxin -> dATP + Water + Oxidized thioredoxin  (cytosol)
   Genes: ERR2221260.contigs.RAST.CDS.2264 or ERR2221260.contigs.RAST.CDS.1446
   KEGG R02014; MetaNetX MNXR104070

33. ribonucleoside-triphosphate reductase (GTP), EC 1.17.4.2
   GTP + Reduced thioredoxin -> dGTP + Water + Oxidized thioredoxin  (cytosol)
   Genes: ERR2221260.contigs.RAST.CDS.2264 or ERR2221260.contigs.RAST.CDS.1446
   KEGG R02020; MetaNetX MNXR104073

34. Nucleoside triphosphate tripolyhydrolase, EC 3.1.5.1
   dGTP + Water -> Deoxyguanosine + triphosphate(5-)  (cytosol)
   Genes: ERR2221260.contigs.RAST.CDS.2448
   MetaNetX MNXR69563

35. adenylate kinase (Inorganic triphosphate), EC 2.7.4.3
   AMP + triphosphate(5-) <-> ADP + Diphosphate  (cytosol)
   Genes: ERR2221260.contigs.RAST.CDS.1798
   MetaNetX MNXR480

36. Sulfate Adenylyltransferase, EC 2.7.7.4
   ATP + proton + sulfate -> 5-adenylyl sulfate(2-) + Diphosphate  (cytosol)
   Genes: ERR2221260.contigs.RAST.CDS.3079 or ERR2221260.contigs.RAST.CDS.3080
   KEGG R00529; MetaNetX MNXR104240

37. Thymidylate Synthase, EC 2.1.1.45
   dUMP + 5,10-Methylenetetrahydrofolate -> 7,8-Dihydrofolate + dTMP  (cytosol)
   Genes: ERR2221260.contigs.RAST.CDS.2715
   KEGG R02101; MetaNetX MNXR104889

38. DTMP Kinase, EC 2.7.4.12, 2.7.4.13, 2.7.4.9
   ATP + dTMP -> ADP + dTDP  (cytosol)
   Rhea 13520; KEGG R02094; MetaNetX MNXR97804

39. Nucleoside-Diphosphate Kinase (ATP:dTDP), EC 2.7.4.6
   ATP + dTDP <-> ADP + dTTP  (cytosol)
   Rhea 27685; KEGG R02093; MetaNetX MNXR101937

40. UMP Kinase, EC 2.7.4.14, 2.7.4.22, 2.7.4.4
   ATP + UMP <-> ADP + UDP  (cytosol)
   KEGG R00158; MetaNetX MNXR105118